Pathway: Metabolic pathways - Flavobacterium channae (part 5 of 5)
KEGG pathway fcb01100
Organism: Flavobacterium channae (Prokaryotes > Bacteria > Bacteroidota > Flavobacterium)
The steps and any description are KEGG's general ones. This genome's genes are matched to them by orthology.
Only part of this genome's gene assignments is listed here.

Further reactions:
* alpha-D-Glucose <=> Dextrin. Dextrin + H2O <=> D-Glucose + Dextrin (R01791, EC 3.2.1.3). Catalysed by glucan 1,4-alpha-glucosidase: LOS89_01325.
* CMP <=> Cytidine. CMP + H2O <=> Cytidine + Orthophosphate (R00511, EC 3.1.3.5). Catalysed by 5'-nucleotidase: LOS89_04725; 5'/3'-nucleotidase: surE.
* Cytidine <=> Uridine. Cytidine + H2O <=> Uridine + Ammonia (R01878, EC 3.5.4.5). Catalysed by cytidine deaminase: cdd (LOS89_02065).
* CMP <=> Cytidine. ATP + Cytidine <=> ADP + CMP (R00513, EC 2.7.1.48). Catalysed by uridine kinase: udk (LOS89_09625).
* CMP <=> Cytidine. UTP + Cytidine <=> UDP + CMP (R00516). Catalysed by uridine kinase: udk.
* CMP <=> Cytidine. GTP + Cytidine <=> GDP + CMP (R00517, EC 2.7.1.48). Catalysed by uridine kinase: udk.
* CMP <=> Cytidine. dATP + Cytidine <=> dADP + CMP (R01548). Catalysed by uridine kinase: udk.
* CMP <=> Cytidine. dGTP + Cytidine <=> dGDP + CMP (R02091). Catalysed by uridine kinase: udk.
* CMP <=> Cytidine. dCTP + Cytidine <=> dCDP + CMP (R02371). Catalysed by uridine kinase: udk.
* CMP <=> Cytidine. dUTP + Cytidine <=> dUDP + CMP (R02372). Catalysed by uridine kinase: udk.
* CDP <=> CMP. ATP + CMP <=> ADP + CDP (R00512, EC 2.7.4.25). Catalysed by CMP/dCMP kinase: cmk (LOS89_08110).
* dUMP <=> dCMP. dCMP + H2O <=> dUMP + Ammonia (R01663, EC 3.5.4.12). Catalysed by dCMP deaminase: LOS89_01120.
* L-Serine <=> Dehydroalanine. L-Serine <=> Dehydroalanine + H2O (R00590, EC 4.3.1.17). Catalysed by L-serine dehydratase: LOS89_07600.
* L-Serine <=> L-Cysteine. L-Serine + Hydrogen sulfide <=> L-Cysteine + H2O (R00891, EC 4.2.1.22). Catalysed by cystathionine beta-synthase: LOS89_06985, LOS89_09980.
* L-Serine <=> 5,10-Methylenetetrahydromethanopterin. L-Serine + 5,6,7,8-Tetrahydromethanopterin <=> 5,10-Methylenetetrahydromethanopterin + Glycine + H2O (R09099, EC 2.1.2.1). Catalysed by glycine hydroxymethyltransferase: LOS89_08250.
* Uroporphyrinogen I <=> Coproporphyrinogen I. Uroporphyrinogen I <=> Coproporphyrinogen I + 4 CO2 (R04972, EC 4.1.1.37). Catalysed by uroporphyrinogen decarboxylase: hemE.
* Heme <=> Heme O. Heme + H2O + trans,trans-Farnesyl diphosphate <=> Heme O + Diphosphate (R07411, EC 2.5.1.141). Catalysed by heme o synthase: cyoE (LOS89_11225).
* Heme O <=> Heme A. Heme O + H2O + 2 Acceptor <=> Heme A + 2 Reduced acceptor (R07412, EC 1.17.99.9). Catalysed by heme a synthase: LOS89_03405.
* alpha-D-Ribose 1-phosphate <=> D-Ribose 5-phosphate (R01057, EC 5.4.2.2). Catalysed by phosphoglucomutase: LOS89_09285.
* UMP <=> Uridine. UMP + H2O <=> Uridine + Orthophosphate (R00963, EC 3.1.3.5). Catalysed by 5'-nucleotidase: LOS89_04725; 5'/3'-nucleotidase: surE.
* UMP <=> Uracil. UMP + Diphosphate <=> Uracil + 5-Phospho-alpha-D-ribose 1-diphosphate (R00966, EC 2.4.2.9). Catalysed by uracil phosphoribosyltransferase: upp (LOS89_12860); pyrimidine operon attenuation protein / uracil phosphoribosyltransferase: LOS89_04475, pyrR (LOS89_07510).
* UMP <=> Uridine. UTP + Uridine <=> UDP + UMP (R00967). Catalysed by uridine kinase: udk.
* UMP <=> Uridine. GTP + Uridine <=> GDP + UMP (R00968, EC 2.7.1.48). Catalysed by uridine kinase: udk.
* UMP <=> Uridine. ITP + Uridine <=> IDP + UMP (R00970). Catalysed by uridine kinase: udk.
* UMP <=> Uridine. dGTP + Uridine <=> dGDP + UMP (R01880). Catalysed by uridine kinase: udk.
* UMP <=> Uridine. dTTP + Uridine <=> dTDP + UMP (R02097). Catalysed by uridine kinase: udk.
* UMP <=> Uridine. dCTP + Uridine <=> dCDP + UMP (R02327). Catalysed by uridine kinase: udk.
* UMP <=> Uridine. dUTP + Uridine <=> dUDP + UMP (R02332). Catalysed by uridine kinase: udk.
* Thiamin diphosphate <=> Thiamin monophosphate. Thiamin diphosphate + H2O <=> Thiamin monophosphate + Orthophosphate (R00615, EC 3.6.1.-). Catalysed by ribosome biogenesis GTPase / thiamine phosphate phosphatase: rsgA.
* Thiamin diphosphate <=> Thiamin triphosphate. Thiamin diphosphate + ADP <=> Thiamin triphosphate + AMP (R11319, EC 2.7.4.3). Catalysed by adenylate kinase: LOS89_02195.
* 2-Polyprenyl-6-methoxy-1,4-benzoquinone <=> 2-Polyprenyl-3-methyl-6-methoxy-1,4-benzoquinone. 2-Polyprenyl-6-methoxy-1,4-benzoquinone + S-Adenosyl-L-methionine <=> 2-Polyprenyl-3-methyl-6-methoxy-1,4-benzoquinone + S-Adenosyl-L-homocysteine (R08774). Catalysed by demethylmenaquinone methyltransferase / 2-methoxy-6-polyprenyl-1,4-benzoquinol methylase: ubiE.
* meso-2,6-Diaminoheptanedioate <=> UDP-N-acetylmuramoyl-L-alanyl-gamma-D-glutamyl-meso-2,6-diaminopimelate. ATP + UDP-N-acetylmuramoyl-L-alanyl-D-glutamate + meso-2,6-Diaminoheptanedioate <=> ADP + Orthophosphate + UDP-N-acetylmuramoyl-L-alanyl-gamma-D-glutamyl-meso-2,6-diaminopimelate (R02788, EC 6.3.2.13). Catalysed by UDP-N-acetylmuramoyl-L-alanyl-D-glutamate--2,6-diaminopimelate ligase: LOS89_10585.
* UDP-N-acetylmuramoyl-L-alanyl-gamma-D-glutamyl-meso-2,6-diaminopimelate <=> UDP-N-acetylmuramoyl-L-alanyl-D-glutamyl-6-carboxy-L-lysyl-D-alanyl-D-alanine. ATP + UDP-N-acetylmuramoyl-L-alanyl-gamma-D-glutamyl-meso-2,6-diaminopimelate + D-Alanyl-D-alanine <=> ADP + Orthophosphate + UDP-N-acetylmuramoyl-L-alanyl-D-glutamyl-6-carboxy-L-lysyl-D-alanyl-D-alanine (R04617, EC 6.3.2.10). Catalysed by Alr-MurF fusion protein: LOS89_01005; UDP-N-acetylmuramoyl-tripeptide--D-alanyl-D-alanine ligase: LOS89_02045.
* UDP-N-acetylmuramoyl-L-alanyl-D-glutamyl-6-carboxy-L-lysyl-D-alanyl-D-alanine <=> Undecaprenyl-diphospho-N-acetylmuramoyl-L-alanyl-D-glutamyl-meso-2,6-diaminopimeloyl-D-alanyl-D-alanine. UDP-N-acetylmuramoyl-L-alanyl-D-glutamyl-6-carboxy-L-lysyl-D-alanyl-D-alanine + di-trans,poly-cis-Undecaprenyl phosphate <=> UMP + Undecaprenyl-diphospho-N-acetylmuramoyl-L-alanyl-D-glutamyl-meso-2,6-diaminopimeloyl-D-alanyl-D-alanine (R05630, EC 2.7.8.13). Catalysed by phospho-N-acetylmuramoyl-pentapeptide-transferase: mraY (LOS89_10580).
* Undecaprenyl-diphospho-N-acetylmuramoyl-L-alanyl-D-glutamyl-meso-2,6-diaminopimeloyl-D-alanyl-D-alanine <=> Undecaprenyl-diphospho-N-acetylmuramoyl-(N-acetylglucosamine)-L-alanyl-D-glutamyl-meso-2,6-diaminopimeloyl-D-alanyl-D-alanine. Undecaprenyl-diphospho-N-acetylmuramoyl-L-alanyl-D-glutamyl-meso-2,6-diaminopimeloyl-D-alanyl-D-alanine + UDP-N-acetyl-alpha-D-glucosamine <=> Undecaprenyl-diphospho-N-acetylmuramoyl-(N-acetylglucosamine)-L-alanyl-D-glutamyl-meso-2,6-diaminopimeloyl-D-alanyl-D-alanine + UDP (R05032, EC 2.4.1.227). Catalysed by UDP-N-acetylglucosamine--N-acetylmuramyl-(pentapeptide) pyrophosphoryl-undecaprenol N-acetylglucosamine transferase: murG (LOS89_10565).
* O-Succinyl-L-homoserine <=> L-Homocysteine. O-Succinyl-L-homoserine + Hydrogen sulfide <=> L-Homocysteine + Succinate (R01288, EC 2.5.1.-). Catalysed by O-succinylhomoserine sulfhydrylase: LOS89_01785.
* 3-Indoleacetonitrile <=> Indole-3-acetate. 3-Indoleacetonitrile + 2 H2O <=> Indole-3-acetate + Ammonia (R03093, EC 3.5.5.1). Catalysed by nitrilase: LOS89_06215.
* 4-Hydroxybenzoyl-CoA <=> 4-Hydroxybenzoate. 4-Hydroxybenzoyl-CoA + H2O <=> 4-Hydroxybenzoate + CoA (R01301, EC 3.1.2.23). Catalysed by 4-hydroxybenzoyl-CoA thioesterase: LOS89_06220.
* L-Formylkynurenine <=> Formylanthranilate. L-Formylkynurenine + H2O <=> Formylanthranilate + L-Alanine (R03936, EC 3.7.1.3). Catalysed by kynureninase: kynU.
* Anthranilate <=> L-Kynurenine. L-Kynurenine + H2O <=> Anthranilate + L-Alanine (R00987, EC 3.7.1.3). Catalysed by kynureninase: kynU.
* 3-Hydroxyanthranilate <=> Cinnavalininate. 2 3-Hydroxyanthranilate + 4 Oxygen <=> Cinnavalininate + 2 Superoxide + 2 Hydrogen peroxide + 2 H+ (R02670, EC 1.11.1.21). Catalysed by catalase-peroxidase: katG.
* Nicotinate D-ribonucleotide <=> Nicotinate D-ribonucleoside. Nicotinate D-ribonucleotide + H2O <=> Nicotinate D-ribonucleoside + Orthophosphate (R03346, EC 3.1.3.5). Catalysed by 5'-nucleotidase: LOS89_04725; 5'/3'-nucleotidase: surE.
* Nicotinate D-ribonucleoside <=> Nicotinate. Nicotinate D-ribonucleoside + Orthophosphate <=> Nicotinate + alpha-D-Ribose 1-phosphate + H+ (R02295, EC 2.4.2.1). Catalysed by purine-nucleoside phosphorylase: LOS89_09825.
* NAD+ <=> NADP+. ATP + NAD+ <=> ADP + NADP+ (R00104, EC 2.7.1.23). Catalysed by NAD+ kinase: LOS89_11110.
* NAD+ <=> Nicotinamide. NAD+ + Histone N6-acetyl-L-lysine + H2O <=> Nicotinamide + Histone-L-lysine + O-Acetyl-ADP-ribose + H+ (R10633, EC 2.3.1.286). Catalysed by NAD-dependent protein deacetylase/lipoamidase: LOS89_08525.
* NAD+ <=> Nicotinamide. NAD+ + Protein N6-acetyl-L-lysine + H2O <=> Nicotinamide + Protein lysine + O-Acetyl-ADP-ribose + H+ (R10634, EC 2.3.1.286). Catalysed by NAD-dependent protein deacetylase/lipoamidase: LOS89_08525.
* dGDP <=> dGTP. dGTP + Pyruvate <=> dGDP + Phosphoenolpyruvate (R01858, EC 2.7.1.40). Catalysed by pyruvate kinase: pyk.
* dGDP <=> dGMP. ATP + dGMP <=> ADP + dGDP (R02090, EC 2.7.4.8). Catalysed by guanylate kinase: gmk.
* dCDP <=> dCMP. ATP + dCMP <=> ADP + dCDP (R01665, EC 2.7.4.25). Catalysed by CMP/dCMP kinase: cmk.
* 4-Methyl-2-oxopentanoate <=> L-Leucine. L-Leucine + H2O + NAD+ <=> 4-Methyl-2-oxopentanoate + Ammonia + NADH + H+ (R01088, EC 1.4.1.9). Catalysed by leucine dehydrogenase: LOS89_05465.
* Links Enzyme N6-(lipoyl)lysine + 4-Methyl-2-oxopentanoate and [Dihydrolipoyllysine-residue (2-methylpropanoyl)transferase] S-(3-methylbutanoyl)dihydrolipoyllysine. 4-Methyl-2-oxopentanoate + Enzyme N6-(lipoyl)lysine <=> [Dihydrolipoyllysine-residue (2-methylpropanoyl)transferase] S-(3-methylbutanoyl)dihydrolipoyllysine + CO2 (R01702, EC 1.2.4.4). Catalysed by 2-oxoisovalerate dehydrogenase E1 component: LOS89_06165.
* L-Alanine <=> Pyruvate. L-Alanine + NAD+ + H2O <=> Pyruvate + Ammonia + NADH + H+ (R00396, EC 1.4.1.1). Catalysed by alanine dehydrogenase: LOS89_05515.
* L-Alanine <=> D-Alanine (R00401, EC 5.1.1.1). Catalysed by Alr-MurF fusion protein: LOS89_01005.
* Indole <=> L-Tryptophan. L-Serine + Indole <=> L-Tryptophan + H2O (R00674, EC 4.2.1.20). Catalysed by tryptophan synthase alpha chain: trpA; tryptophan synthase beta chain: trpB.
* Pyridoxal phosphate <=> Pyridoxamine phosphate. Pyridoxamine phosphate + H2O + Oxygen <=> Pyridoxal phosphate + Ammonia + Hydrogen peroxide (R00277, EC 1.4.3.5). Catalysed by pyridoxamine 5'-phosphate oxidase: pdxH.
* D-Glucono-1,5-lactone <=> D-Glucose. D-Glucose + Ubiquinone <=> D-Glucono-1,5-lactone + Ubiquinol (R06620, EC 1.1.5.2). Catalysed by quinoprotein glucose dehydrogenase: LOS89_09485.
* O-Phospho-L-serine <=> L-Cysteine. O-Phospho-L-serine + Hydrogen sulfide <=> L-Cysteine + Orthophosphate (R07274, EC 2.5.1.47). Catalysed by cysteine synthase: cysK.
* Thymidine <=> dTMP. ATP + Thymidine <=> ADP + dTMP (R01567, EC 2.7.1.21). Catalysed by thymidine kinase: LOS89_01010.
* Thymidine <=> dTMP. dTMP + H2O <=> Thymidine + Orthophosphate (R01569, EC 3.1.3.5). Catalysed by 5'-nucleotidase: LOS89_04725; 5'/3'-nucleotidase: surE.
* 7,8-Diaminononanoate <=> 8-Amino-7-(carboxyamino)nonanoate. 7,8-Diaminononanoate + CO2 <=> 8-Amino-7-(carboxyamino)nonanoate (R12933, EC 6.3.3.3). Catalysed by dethiobiotin synthetase: bioD.
* 3-Hydroxypimeloyl-CoA <=> 3-Oxopimeloyl-CoA. 3-Hydroxypimeloyl-CoA + NAD+ <=> 3-Oxopimeloyl-CoA + NADH + H+ (R05305, EC 1.1.1.35). Catalysed by 3-hydroxyacyl-CoA dehydrogenase: LOS89_05755.
* 3-Oxopimeloyl-CoA <=> Glutaryl-CoA. 3-Oxopimeloyl-CoA + CoA <=> Glutaryl-CoA + Acetyl-CoA (R05586, EC 2.3.1.16). Catalysed by acetyl-CoA acyltransferase: LOS89_05750.
* Biotin <=> Biotinyl-5'-AMP. ATP + Biotin <=> Diphosphate + Biotinyl-5'-AMP (R01074, EC 6.3.4.15). Catalysed by BirA family transcriptional regulator, biotin operon repressor / biotin---[acetyl-CoA-carboxylase] ligase: LOS89_09185.
* Biotinyl-5'-AMP <=> Holo-[carboxylase]. Biotinyl-5'-AMP + Apo-[carboxylase] <=> AMP + Holo-[carboxylase] (R05145, EC 6.3.4.15). Catalysed by BirA family transcriptional regulator, biotin operon repressor / biotin---[acetyl-CoA-carboxylase] ligase: LOS89_09185.
* HCO3- <=> CO2. HCO3- + H+ <=> CO2 + H2O (R10092, EC 4.2.1.1). Catalysed by carbonic anhydrase: LOS89_04975, can (LOS89_04980), LOS89_06630.
* Starch <=> alpha-D-Glucose. Starch + H2O <=> D-Glucose + Starch (R01790, EC 3.2.1.3). Catalysed by glucan 1,4-alpha-glucosidase: LOS89_01325.
* Maltose <=> D-Glucose. Maltose + Orthophosphate <=> D-Glucose + beta-D-Glucose 1-phosphate (R01555, EC 2.4.1.8). Catalysed by maltose phosphorylase: LOS89_01320.
* Tetrahydrobiopterin <=> 4a-Hydroxytetrahydrobiopterin. L-Phenylalanine + Tetrahydrobiopterin + Oxygen <=> L-Tyrosine + 4a-Hydroxytetrahydrobiopterin (R07211, EC 1.14.16.1). Catalysed by phenylalanine-4-hydroxylase: LOS89_10115.
* Tetrahydrobiopterin <=> 7,8-Dihydrobiopterin. Tetrahydrobiopterin + NADP+ <=> 7,8-Dihydrobiopterin + NADPH + H+ (R11765, EC 1.5.1.3). Catalysed by dihydrofolate reductase: LOS89_01615.
* Propanoate <=> Propanoyl-CoA. ATP + Propanoate + CoA <=> AMP + Diphosphate + Propanoyl-CoA (R00925, EC 6.2.1.1, 6.2.1.17). Catalysed by acetyl-CoA synthetase: acs; propionyl-CoA synthetase: LOS89_06290.
* D-Tagatose 6-phosphate <=> D-Tagatose 1,6-bisphosphate. D-Tagatose 6-phosphate + ATP <=> D-Tagatose 1,6-bisphosphate + ADP (R03236, EC 2.7.1.11). Catalysed by 6-phosphofructokinase 1: pfkA.
* D-Tagatose 6-phosphate <=> D-Tagatose 1,6-bisphosphate. CTP + D-Tagatose 6-phosphate <=> CDP + D-Tagatose 1,6-bisphosphate (R03237, EC 2.7.1.11). Catalysed by 6-phosphofructokinase 1: pfkA.
* D-Tagatose 6-phosphate <=> D-Tagatose 1,6-bisphosphate. UTP + D-Tagatose 6-phosphate <=> UDP + D-Tagatose 1,6-bisphosphate (R03238, EC 2.7.1.11). Catalysed by 6-phosphofructokinase 1: pfkA.
* D-Tagatose 6-phosphate <=> D-Tagatose 1,6-bisphosphate. ITP + D-Tagatose 6-phosphate <=> IDP + D-Tagatose 1,6-bisphosphate (R03239, EC 2.7.1.11). Catalysed by 6-phosphofructokinase 1: pfkA.
* Putrescine <=> N-Acetylputrescine. Acetyl-CoA + Putrescine <=> CoA + N-Acetylputrescine (R01154, EC 2.3.1.57). Catalysed by diamine N-acetyltransferase: LOS89_09590.
* L-Glutamate 5-semialdehyde <=> L-Glutamate. L-Glutamate 5-semialdehyde + NAD+ + H2O <=> L-Glutamate + NADH + H+ (R00245, EC 1.2.1.88). Catalysed by 1-pyrroline-5-carboxylate dehydrogenase: pruA.
* 3'-Phosphoadenylyl sulfate <=> Adenylyl sulfate. 3'-Phosphoadenylyl sulfate + H2O <=> Adenylyl sulfate + Orthophosphate (R00508, EC 3.1.3.7). Catalysed by bifunctional oligoribonuclease and PAP phosphatase NrnA: LOS89_03325.
* sn-Glycerol 3-phosphate <=> Glycerone phosphate. sn-Glycerol 3-phosphate + NAD+ <=> Glycerone phosphate + NADH + H+ (R00842, EC 1.1.1.94). Catalysed by glycerol-3-phosphate dehydrogenase (NAD(P)+): LOS89_00425.
* sn-Glycerol 3-phosphate <=> Glycerone phosphate. sn-Glycerol 3-phosphate + NADP+ <=> Glycerone phosphate + NADPH + H+ (R00844, EC 1.1.1.94). Catalysed by glycerol-3-phosphate dehydrogenase (NAD(P)+): LOS89_00425.
* 1,2-Diacyl-sn-glycerol <=> Phosphatidate. ATP + 1,2-Diacyl-sn-glycerol <=> ADP + Phosphatidate (R02240, EC 2.7.1.107). Catalysed by diacylglycerol kinase (ATP): LOS89_05385.
* N-Acetyl-D-glucosamine 6-phosphate <=> N-Acetylmuramic acid 6-phosphate. (R)-Lactate + N-Acetyl-D-glucosamine 6-phosphate <=> N-Acetylmuramic acid 6-phosphate + H2O (R08555, EC 4.2.1.126). Catalysed by N-acetylmuramic acid 6-phosphate etherase: murQ (LOS89_04005).
* D-Glucose 6-phosphate <=> D-Fructose 6-phosphate (R00771, EC 5.3.1.9). Catalysed by glucose-6-phosphate isomerase: pgi.
* Cys-Gly <=> Glycine + L-Cysteine. Cys-Gly + H2O <=> L-Cysteine + Glycine (R00899, EC 3.4.11.2, 3.4.13.-). Catalysed by aminopeptidase N: LOS89_07160; dipeptidase D: LOS89_08720.
* R-S-Cysteinylglycine <=> S-Substituted L-cysteine. R-S-Cysteinylglycine + H2O <=> S-Substituted L-cysteine + Glycine (R04951, EC 3.4.11.2, 3.4.13.-). Catalysed by aminopeptidase N: LOS89_07160; dipeptidase D: LOS89_08720.
* Glutathione disulfide <=> Glutathione. Hydrogen peroxide + 2 Glutathione <=> Glutathione disulfide + 2 H2O (R00274, EC 1.11.1.9). Catalysed by glutathione peroxidase: LOS89_09175.
* Nitroalkane <=> Nitrite. Ethylnitronate + Oxygen + Reduced FMN <=> Acetaldehyde + Nitrite + FMN + H2O (R00025, EC 1.13.12.16). Catalysed by nitronate monooxygenase: LOS89_07575.
* Peptide <=> L-Proline. Peptide + H2O <=> L-Proline + Peptide (R00135, EC 3.4.11.5). Catalysed by proline iminopeptidase: LOS89_07190.
* L-Asparagine <=> L-Aspartate. L-Asparagine + H2O <=> L-Aspartate + Ammonia (R00485, EC 3.5.1.1). Catalysed by L-asparaginase: LOS89_11970.
* Nitrile <=> Ammonia. Nitrile + 2 H2O <=> Carboxylate + Ammonia (R00540, EC 3.5.5.1). Catalysed by nitrilase: LOS89_06215.
* L-Asparagine <=> L-Aspartate. ATP + L-Aspartate + L-Glutamine + H2O <=> AMP + Diphosphate + L-Asparagine + L-Glutamate (R00578, EC 6.3.5.4). Catalysed by asparagine synthase (glutamine-hydrolysing): asnB (LOS89_03630).
* ITP <=> IMP. ITP + H2O <=> IMP + Diphosphate (R00720, EC 3.6.1.66). Catalysed by XTP/dITP diphosphohydrolase: LOS89_08490.
* ITP <=> IDP. ATP + IDP <=> ADP + ITP (R00722, EC 2.7.4.6). Catalysed by nucleoside-diphosphate kinase: LOS89_03860.
* Dolichyl phosphate D-mannose <=> GDP-mannose + Dolichyl phosphate. GDP-mannose + Dolichyl phosphate <=> GDP + Dolichyl phosphate D-mannose (R01009, EC 2.4.1.83). Catalysed by dolichol-phosphate mannosyltransferase: LOS89_11810.
* 2-Oxosuccinamate <=> Oxaloacetate. 2-Oxosuccinamate + H2O <=> Oxaloacetate + Ammonia (R00348, EC 3.5.1.3). Catalysed by omega-amidase: LOS89_00725.
* Cob(I)alamin <=> Cobamide coenzyme. ATP + Cob(I)alamin <=> Triphosphate + Cobamide coenzyme (R01492, EC 2.5.1.17). Catalysed by cob(I)alamin adenosyltransferase: LOS89_05150.
* Deoxycytidine <=> dCMP. dCMP + H2O <=> Deoxycytidine + Orthophosphate (R01664, EC 3.1.3.5). Catalysed by 5'-nucleotidase: LOS89_04725; 5'/3'-nucleotidase: surE.
* Deoxycytidine <=> dCMP. ATP + Deoxycytidine <=> ADP + dCMP (R01666, EC 2.7.1.74). Catalysed by deoxyadenosine/deoxycytidine kinase: LOS89_01680.
* Pyridoxal <=> Pyridoxamine. Pyridoxamine + H2O + Oxygen <=> Pyridoxal + Ammonia + Hydrogen peroxide (R01710, EC 1.4.3.5). Catalysed by pyridoxamine 5'-phosphate oxidase: pdxH.
* Pyridoxal <=> Pyridoxine. Pyridoxine + Oxygen <=> Pyridoxal + Hydrogen peroxide (R01711, EC 1.4.3.5). Catalysed by pyridoxamine 5'-phosphate oxidase: pdxH.
* Nicotinamide-beta-riboside <=> Nicotinamide. Nicotinamide-beta-riboside + Orthophosphate <=> Nicotinamide + alpha-D-Ribose 1-phosphate (R02294, EC 2.4.2.1). Catalysed by purine-nucleoside phosphorylase: LOS89_09825.
* Nicotinamide-beta-riboside <=> Nicotinamide D-ribonucleotide. Nicotinamide D-ribonucleotide + H2O <=> Nicotinamide-beta-riboside + Orthophosphate (R02323, EC 3.1.3.5). Catalysed by 5'-nucleotidase: LOS89_04725; 5'/3'-nucleotidase: surE.
* Nicotinamide D-ribonucleotide <=> NAD+. ATP + Nicotinamide D-ribonucleotide <=> Diphosphate + NAD+ (R00137, EC 2.7.7.18). Catalysed by nicotinate-nucleotide adenylyltransferase: LOS89_00440.
* Deoxycytidine <=> Deoxyuridine. Deoxycytidine + H2O <=> Deoxyuridine + Ammonia (R02485, EC 3.5.4.5). Catalysed by cytidine deaminase: cdd.
* Deoxyuridine <=> dUMP. ATP + Deoxyuridine <=> ADP + dUMP (R02099, EC 2.7.1.21). Catalysed by thymidine kinase: LOS89_01010.
* Deoxyuridine <=> dUMP. dUMP + H2O <=> Deoxyuridine + Orthophosphate (R02102, EC 3.1.3.5). Catalysed by 5'-nucleotidase: LOS89_04725; 5'/3'-nucleotidase: surE.
* Deoxyuridine <=> Uracil. Deoxyuridine + Orthophosphate <=> Uracil + 2-Deoxy-D-ribose 1-phosphate (R02484, EC 2.4.2.3, 2.4.2.1). Catalysed by uridine phosphorylase: LOS89_06145; purine-nucleoside phosphorylase: LOS89_09825.
* beta-D-Fructose 6-phosphate <=> alpha-D-Glucose 6-phosphate. alpha-D-Glucose 6-phosphate <=> beta-D-Fructose 6-phosphate (R02740, EC 5.3.1.9). Catalysed by glucose-6-phosphate isomerase: pgi.
* 2-Deoxy-D-ribose 5-phosphate <=> D-Glyceraldehyde 3-phosphate. 2-Deoxy-D-ribose 5-phosphate <=> D-Glyceraldehyde 3-phosphate + Acetaldehyde (R01066, EC 4.1.2.4). Catalysed by deoxyribose-phosphate aldolase: deoC (LOS89_11235).
* 3-Oxoacyl-[acyl-carrier protein] <=> (3R)-3-Hydroxyacyl-[acyl-carrier protein]. (3R)-3-Hydroxyacyl-[acyl-carrier protein] + NADP+ <=> 3-Oxoacyl-[acyl-carrier protein] + NADPH + H+ (R02767, EC 1.1.1.100). Catalysed by 3-oxoacyl-[acyl-carrier protein] reductase: fabG.
* (3R)-3-Hydroxyacyl-[acyl-carrier protein] <=> trans-2,3-Dehydroacyl-[acyl-carrier protein]. (3R)-3-Hydroxyacyl-[acyl-carrier protein] <=> trans-2,3-Dehydroacyl-[acyl-carrier protein] + H2O (R10208, EC 4.2.1.59). Catalysed by UDP-3-O-[3-hydroxymyristoyl] N-acetylglucosamine deacetylase / 3-hydroxyacyl-[acyl-carrier-protein] dehydratase: LOS89_05540.
* UDP-N-acetylmuramoyl-L-alanine <=> UDP-N-acetylmuramoyl-L-alanyl-D-glutamate. ATP + UDP-N-acetylmuramoyl-L-alanine + D-Glutamate <=> ADP + Orthophosphate + UDP-N-acetylmuramoyl-L-alanyl-D-glutamate (R02783, EC 6.3.2.9). Catalysed by UDP-N-acetylmuramoylalanine--D-glutamate ligase: murD (LOS89_10575).
* UDP-N-acetylmuramoyl-L-alanyl-gamma-D-glutamyl-L-lysine <=> UDPMurNAc(oyl-L-Ala-D-gamma-Glu-L-Lys-D-Ala-D-Ala). ATP + UDP-N-acetylmuramoyl-L-alanyl-gamma-D-glutamyl-L-lysine + D-Alanyl-D-alanine <=> ADP + Orthophosphate + UDPMurNAc(oyl-L-Ala-D-gamma-Glu-L-Lys-D-Ala-D-Ala) (R04573, EC 6.3.2.10). Catalysed by Alr-MurF fusion protein: LOS89_01005; UDP-N-acetylmuramoyl-tripeptide--D-alanyl-D-alanine ligase: LOS89_02045.
* UDPMurNAc(oyl-L-Ala-D-gamma-Glu-L-Lys-D-Ala-D-Ala) <=> MurAc(oyl-L-Ala-D-gamma-Glu-L-Lys-D-Ala-D-Ala)-diphospho-undecaprenol. UDPMurNAc(oyl-L-Ala-D-gamma-Glu-L-Lys-D-Ala-D-Ala) + di-trans,poly-cis-Undecaprenyl phosphate <=> UMP + MurAc(oyl-L-Ala-D-gamma-Glu-L-Lys-D-Ala-D-Ala)-diphospho-undecaprenol (R05629, EC 2.7.8.13). Catalysed by phospho-N-acetylmuramoyl-pentapeptide-transferase: mraY.
* MurAc(oyl-L-Ala-D-gamma-Glu-L-Lys-D-Ala-D-Ala)-diphospho-undecaprenol <=> Undecaprenyl-diphospho-N-acetylmuramoyl-(N-acetylglucosamine)-L-alanyl-gamma-D-glutamyl-L-lysyl-D-alanyl-D-alanine. MurAc(oyl-L-Ala-D-gamma-Glu-L-Lys-D-Ala-D-Ala)-diphospho-undecaprenol + UDP-N-acetyl-alpha-D-glucosamine <=> Undecaprenyl-diphospho-N-acetylmuramoyl-(N-acetylglucosamine)-L-alanyl-gamma-D-glutamyl-L-lysyl-D-alanyl-D-alanine + UDP (R05662, EC 2.4.1.227). Catalysed by UDP-N-acetylglucosamine--N-acetylmuramyl-(pentapeptide) pyrophosphoryl-undecaprenol N-acetylglucosamine transferase: murG.
* XTP <=> Xanthosine 5'-phosphate. XTP + H2O <=> Xanthosine 5'-phosphate + Diphosphate (R02720, EC 3.6.1.66). Catalysed by XTP/dITP diphosphohydrolase: LOS89_08490.
* Pantetheine <=> Pantetheine 4'-phosphate. ATP + Pantetheine <=> ADP + Pantetheine 4'-phosphate (R02971, EC 2.7.1.33). Catalysed by type III pantothenate kinase: LOS89_01445.
* UDP-N-acetylmuramoyl-L-alanine <=> UDP-N-acetylmuramate. ATP + UDP-N-acetylmuramate + L-Alanine <=> ADP + Orthophosphate + UDP-N-acetylmuramoyl-L-alanine (R03193, EC 6.3.2.8). Catalysed by UDP-N-acetylmuramate--alanine ligase: murC (LOS89_10560).
* 3'-AMP <=> Adenosine. 3'-AMP + H2O <=> Adenosine + Orthophosphate (R01562, EC 3.1.3.6). Catalysed by 5'/3'-nucleotidase: surE.
* 3'-UMP <=> Uridine. 3'-UMP + H2O <=> Uridine + Orthophosphate (R01877, EC 3.1.3.6). Catalysed by 5'/3'-nucleotidase: surE.
* Carbamate <=> Carbamoyl phosphate. ATP + Carbamate <=> ADP + Carbamoyl phosphate (R01395, EC 6.3.5.5). Catalysed by carbamoyl-phosphate synthase large subunit: carB; carbamoyl-phosphate synthase small subunit: carA.
* D-Allose 6-phosphate <=> D-Allulose 6-phosphate (R09030, EC 5.3.1.6). Catalysed by ribose 5-phosphate isomerase B: rpiB.
* L-Selenocysteine <=> L-Alanine + Hydrogen selenide. L-Selenocysteine + Reduced acceptor <=> Hydrogen selenide + L-Alanine + Acceptor (R03599, EC 4.4.1.16). Catalysed by cysteine desulfurase / selenocysteine lyase: LOS89_00230.
* Glutaminyl-tRNA <=> L-Glutamine. ATP + L-Glutamine + tRNA(Gln) <=> AMP + Diphosphate + Glutaminyl-tRNA (R03652, EC 6.1.1.18). Catalysed by glutaminyl-tRNA synthetase: LOS89_00040.
* 3'-CMP <=> Cytidine. 3'-CMP + H2O <=> Cytidine + Orthophosphate (R02370, EC 3.1.3.6). Catalysed by 5'/3'-nucleotidase: surE.
* L-Selenocystathionine <=> Selenohomocysteine. L-Selenocystathionine + H2O <=> Selenohomocysteine + Ammonia + Pyruvate (R04941, EC 4.4.1.13). Catalysed by cysteine-S-conjugate beta-lyase: LOS89_00475.
* Selenohomocysteine <=> L-Selenomethionine. Selenohomocysteine + 5-Methyltetrahydropteroyltri-L-glutamate <=> L-Selenomethionine + Tetrahydropteroyltri-L-glutamate (R09365, EC 2.1.1.13). Catalysed by 5-methyltetrahydrofolate--homocysteine methyltransferase: metH.
* L-Selenomethionine <=> Methaneselenol. L-Selenomethionine + H2O <=> Methaneselenol + Ammonia + 2-Oxobutanoate (R04770, EC 4.4.1.11). Catalysed by methionine-gamma-lyase: LOS89_07695.
* L-Selenomethionine <=> Selenomethionyl-tRNA(Met). ATP + L-Selenomethionine + tRNA(Met) <=> AMP + Diphosphate + Selenomethionyl-tRNA(Met) (R04773, EC 6.1.1.10). Catalysed by methionyl-tRNA synthetase: metG (LOS89_12455).
* Guanosine 3'-phosphate <=> Guanosine. Guanosine 3'-phosphate + H2O <=> Guanosine + Orthophosphate (R02148, EC 3.1.3.6). Catalysed by 5'/3'-nucleotidase: surE.
* L-Allothreonine <=> Glycine. L-Allothreonine <=> Glycine + Acetaldehyde (R06171, EC 4.1.2.48). Catalysed by threonine aldolase: LOS89_07005.
* (S)-2-Aminobutanoate <=> 2-Oxobutanoate. (S)-2-Aminobutanoate + 2-Oxoglutarate <=> 2-Oxobutanoate + L-Glutamate (R10991, EC 2.6.1.42). Catalysed by branched-chain amino acid aminotransferase: LOS89_04930, LOS89_09460.
* H. pylori KDO2-lipid IVA <=> Stearoyl-KDO2-lipid IVA. Octadecanoyl-[acyl-carrier protein] + H. pylori KDO2-lipid IVA <=> Stearoyl-KDO2-lipid IVA + Acyl-carrier protein (R12193, EC 2.3.1.-). Catalysed by Kdo2-lipid IVA lauroyltransferase/acyltransferase: LOS89_07970.
* Acyl-[acyl-carrier protein] + Malonyl-[acyl-carrier protein] <=> 3-Oxoacyl-[acyl-carrier protein] + CO2 + Acyl-carrier protein (R02768, EC 2.3.1.179). Catalysed by 3-oxoacyl-[acyl-carrier-protein] synthase II: fabF.

Other genes on the map:
* LOS89_07270: c-type cytochrome [K00406]
* atpB (LOS89_12410): F-type H+-transporting ATPase subunit a [K02108]
* atpE (LOS89_12405): F-type H+-transporting ATPase subunit c [K02110]
* atpA (LOS89_12390): F0F1 ATP synthase subunit alpha [K02111; EC 7.1.2.2, 7.2.2.1]
* atpD (LOS89_12125): F0F1 ATP synthase subunit beta [K02112; EC 7.1.2.2, 7.2.2.1]
* atpH (LOS89_12395): F-type H+-transporting ATPase subunit delta [K02113]
* atpG (LOS89_12385): F-type H+-transporting ATPase subunit gamma [K02115]
* LOS89_11290: cbb3-type cytochrome c oxidase subunit I [K02274; EC 7.1.1.9]
* LOS89_11295: cytochrome c oxidase subunit II [K02275; EC 7.1.1.9]
* LOS89_11215: cytochrome c oxidase subunit 3 [K02276; EC 7.1.1.9]
* LOS89_11220: cytochrome c oxidase subunit 3 [K02276; EC 7.1.1.9]
* LOS89_10590: transpeptidase family protein [K03587; EC 3.4.16.4]
* mtgA (LOS89_00925): monofunctional biosynthetic peptidoglycan transglycosylase [K03814; EC 2.4.99.28]
* LOS89_08735: NAD(P)\/FAD-dependent oxidoreductase [K03885; EC 1.6.5.9]
* LOS89_12740: penicillin-binding protein [K05366; EC 2.4.99.28, 3.4.16.4]
* pbpC (LOS89_01255): penicillin-binding protein 1C [K05367; EC 2.4.99.28]
* mrdA (LOS89_01545): penicillin-binding protein 2 [K05515; EC 3.4.16.4]
* ccoN (LOS89_07280): cytochrome-c oxidase, cbb3-type subunit I [K15862; EC 7.1.1.9]

Modules complete in this genome:
* Serine biosynthesis, glycerate-3P => serine (M00020)
* Cysteine biosynthesis, serine => cysteine (M00021)
* Tryptophan biosynthesis, chorismate => tryptophan (M00023)
* C10-C20 isoprenoid biosynthesis, bacteria (M00364)
* Histidine biosynthesis, PRPP => histidine (M00026)
* Methionine degradation (M00035)
* De novo purine biosynthesis, PRPP + glutamine => IMP (M00048)
* Adenine ribonucleotide biosynthesis, IMP => ADP,ATP (M00049)
* Guanine ribonucleotide biosynthesis, IMP => GDP,GTP (M00050)
* Pyrimidine ribonucleotide biosynthesis, UMP => UDP/UTP,CDP/CTP (M00052)
* Cytochrome c oxidase, cbb3-type (M00156)
* Deoxyribonucleotide biosynthesis, ADP/GDP/CDP/UDP => dATP/dGTP/dCTP/dUTP (M00053)
* beta-Oxidation, acyl-CoA synthesis (M00086)
* CMP-KDO biosynthesis, ribulose-5P => CMP-KDO (M00063)
* Histidine degradation, histidine => N-formiminoglutamate => glutamate (M00045)
* Citrate cycle, first carbon oxidation, oxaloacetate => 2-oxoglutarate (M00010)
* Glycolysis, core module involving three-carbon compounds (M00002)
* Gluconeogenesis, oxaloacetate => fructose-6P (M00003)
* PRPP biosynthesis, ribose-5P => PRPP (M00005)
* NAD biosynthesis, aspartate => quinolinate => NAD (M00115)
* Pentose phosphate pathway, non-oxidative phase, fructose-6P => ribose-5P (M00007)
* Threonine biosynthesis, aspartate => homoserine => threonine (M00018)
* Coenzyme A biosynthesis, pantothenate => CoA (M00120)
* Heme biosynthesis, plants and bacteria, glutamate => heme (M00121)
* Biotin biosynthesis, pimeloyl-ACP/CoA => biotin (M00123)
* Cytochrome c oxidase, prokaryotes (M00155)
* Glycine cleavage system (M00621)
* F-type ATPase, prokaryotes and chloroplasts (M00157)
* Fatty acid biosynthesis, initiation (M00082)
* Fatty acid biosynthesis, elongation (M00083)
* Pyruvate oxidation, pyruvate => acetyl-CoA (M00307)
* Phosphatidylethanolamine (PE) biosynthesis, PA => PS => PE (M00093)
* Siroheme biosynthesis, glutamyl-tRNA => siroheme (M00846)
* dTDP-L-Rha biosynthesis, Glc-1P => dTDP-L-Rha (M00793)
* Lipoic acid biosynthesis, plants and bacteria, octanoyl-ACP => dihydrolipoyl-E2/H (M00881)
* UDP-L-FucNAc biosynthesis, UDP-GlcNAc => UDP-L-FucNAc (M00923)
* Proline degradation, proline => glutamate (M00970)
* UDP-GalNAcA biosynthesis, UDP-GlcNAc => UDP-GalNAcA (M01036)
* Zeaxanthin biosynthesis, lycopene => beta-carotene => zeaxanthin (M01045)
* GDP-Man biosynthesis, Fru-6P => GDP-Man (M01000)

Related pathways:
* Glycolysis / Gluconeogenesis; Citrate cycle (TCA cycle); Pentose phosphate pathway; Pentose and glucuronate interconversions; Fructose and mannose metabolism; Galactose metabolism; Fatty acid biosynthesis; Fatty acid degradation; Ubiquinone and other terpenoid-quinone biosynthesis; Oxidative phosphorylation; Arginine biosynthesis; Purine metabolism; Pyrimidine metabolism; Alanine, aspartate and glutamate metabolism; Glycine, serine and threonine metabolism; Monobactam biosynthesis; Cysteine and methionine metabolism; Valine, leucine and isoleucine degradation; Valine, leucine and isoleucine biosynthesis; Lysine biosynthesis; Lysine degradation; Arginine and proline metabolism; Histidine metabolism; Tyrosine metabolism; Phenylalanine metabolism; Benzoate degradation; Tryptophan metabolism; Phenylalanine, tyrosine and tryptophan biosynthesis; Novobiocin biosynthesis; beta-Alanine metabolism; Selenocompound metabolism; Cyanoamino acid metabolism; D-Amino acid metabolism; Glutathione metabolism; Starch and sucrose metabolism; Amino sugar and nucleotide sugar metabolism; Streptomycin biosynthesis; Polyketide sugar unit biosynthesis; Acarbose and validamycin biosynthesis; Lipopolysaccharide biosynthesis; O-Antigen nucleotide sugar biosynthesis; Exopolysaccharide biosynthesis; Peptidoglycan biosynthesis; Teichoic acid biosynthesis; Glycerolipid metabolism; Glycerophospholipid metabolism; alpha-Linolenic acid metabolism; Pyruvate metabolism; Aminobenzoate degradation; Glyoxylate and dicarboxylate metabolism; Propanoate metabolism; Styrene degradation; Butanoate metabolism; One carbon pool by folate; Methane metabolism; Carbon fixation by Calvin cycle; Other carbon fixation pathways; Thiamine metabolism; Riboflavin metabolism; Vitamin B6 metabolism; Nicotinate and nicotinamide metabolism; Pantothenate and CoA biosynthesis; Biotin metabolism; Lipoic acid metabolism; Folate biosynthesis; Porphyrin metabolism; Terpenoid backbone biosynthesis; Carotenoid biosynthesis; Pinene, camphor and geraniol degradation; Nitrogen metabolism; Sulfur metabolism; Biosynthesis of unsaturated fatty acids
